Organism: Homo sapiens
Category: Metabolic

Description
A triglyceride (TG, triacylglycerol, TAG, or triacylglyceride) is an ester derived from glycerol and three fatty acids. Triglycerides are the main constituents of body fat in humans and other animals, as well as vegetable fat. They are also present in the blood to enable the bidirectional transference of adipose fat and blood glucose from the liver, and are a major component of human skin oils. (Wikipedia) De novo biosynthesis of triglycerides is also known as the phosphatidic acid pathway, and it is mainly associated with the liver and adipose tissue. All membrane-localized enzymes are coloured dark green in the image. First, dihydroxyacetone phosphate (or glycerone phosphate) from glycolysis is used by the cytosolic enzyme glycerol-3-phosphate dehydrogenase [NAD(+)] to synthesize sn-glycerol 3-phosphate. Second, the mitochondrial outer membrane enzyme glycerol-3-phosphate acyltransferase esterifies an acyl-group to the sn-1 position of sn-glycerol 3-phosphate to form 1-acyl-sn-glycerol 3-phosphate (lysophosphatidic acid or LPA). The next three steps are localized to the endoplasmic reticulum membrane. The enzyme 1-acyl-sn-glycerol-3-phosphate acyltransferase converts LPA into phosphatidic acid (1,2-diacyl-sn-glycerol 3-phosphate) by esterifying an acyl-group to the sn-2 position of the glycerol backbone. Next, magnesium-dependent phosphatidate phosphatase catalyzes the conversion of phosphatidic acid into diacylglycerol. Last, the enzyme diacylglycerol O-acyltransferase synthesizes triacylglycerol from diacylglycerol and a fatty acyl-CoA.

Proteins
Glycerol-3-phosphate acyltransferase 1, mitochondrial (GPAM, Q9HCL2); Glycerol-3-phosphate dehydrogenase [NAD(+)], cytoplasmic (GPD1, P21695); 1-acyl-sn-glycerol-3-phosphate acyltransferase alpha (AGPAT1, Q99943); Diacylglycerol O-acyltransferase 1 (DGAT1, O75907); Phosphatidate phosphatase LPIN1 (LPIN1, Q14693)

Metabolites
Clupanodonoyl-CoA; Coenzyme A; DG(20:0/22:5(7Z,10Z,13Z,16Z,19Z)/0:0); Dihydroxyacetone phosphate; Eicosanoyl-CoA; Glycerol 3-phosphate; Hydrogen Ion; LPA(20:0/0:0); Linoleoyl-CoA; NAD; NADH; PA(20:0/22:5(7Z,10Z,13Z,16Z,19Z)); Phosphate; TG(20:0/22:5(7Z,10Z,13Z,16Z,19Z)/18:2(9Z,12Z)); Water

Steps
1. NADH + Dihydroxyacetone phosphate + Hydrogen Ion => NAD + Glycerol 3-phosphate; enzyme: Glycerol-3-phosphate dehydrogenase [NAD(+)], cytoplasmic (GPD1)
2. Eicosanoyl-CoA + Glycerol 3-phosphate => Coenzyme A + LPA(20:0/0:0); enzyme: Glycerol-3-phosphate acyltransferase 1, mitochondrial (GPAM)
3. Clupanodonoyl-CoA + LPA(20:0/0:0) => Coenzyme A + PA(20:0/22:5(7Z,10Z,13Z,16Z,19Z)); enzyme: 1-acyl-sn-glycerol-3-phosphate acyltransferase alpha (AGPAT1)
4. Water + PA(20:0/22:5(7Z,10Z,13Z,16Z,19Z)) => DG(20:0/22:5(7Z,10Z,13Z,16Z,19Z)/0:0) + Phosphate; enzyme: Phosphatidate phosphatase LPIN1 (LPIN1)
5. DG(20:0/22:5(7Z,10Z,13Z,16Z,19Z)/0:0) + Linoleoyl-CoA => Coenzyme A + TG(20:0/22:5(7Z,10Z,13Z,16Z,19Z)/18:2(9Z,12Z)); enzyme: Diacylglycerol O-acyltransferase 1 (DGAT1)

Linked pathways
Glycolysis via Dihydroxyacetone phosphate

References
PMID 18238778, PMID 21873652, PMID 16214399, PMID 8944226, PMID 24549054, PMID 7772607, PMID 14702039, PMID 17974005

Pathway: De Novo Triacylglycerol Biosynthesis TG(20:0/22:5(7Z,10Z,13Z,16Z,19Z)/18:2(9Z,12Z)) (SMP0019443, PW020318)